A KEGG organism pathway
Organism: Naegleria gruberi (Eukaryotes > Protists > Heterolobosea > Tetramitia) (part 5 of 7)
Projected from a reference pathway through KEGG orthologs, so not all of it need apply to this organism.

Further reactions
  Pyruvate <=> (R)-Lactate. (R)-Lactate + NAD+ <=> Pyruvate + NADH + H+ (R00704, EC 1.1.1.28). Catalysed by D-lactate dehydrogenase: NAEGRDRAFT_38025.
  Pyruvate <=> L-Cysteine. L-Cysteine + H2O <=> Hydrogen sulfide + Pyruvate + Ammonia (R00782, EC 4.4.1.1, 4.4.1.13). Catalysed by kynurenine---oxoglutarate transaminase / cysteine-S-conjugate beta-lyase / glutamine---phenylpyruvate transaminase: NAEGRDRAFT_32036; cystathionine gamma-lyase: NAEGRDRAFT_55676.
  L-Cystine <=> Thiocysteine. L-Cystine + H2O <=> Pyruvate + Ammonia + Thiocysteine (R02408, EC 4.4.1.1, 4.4.1.13). Catalysed by kynurenine---oxoglutarate transaminase / cysteine-S-conjugate beta-lyase / glutamine---phenylpyruvate transaminase: NAEGRDRAFT_32036; cystathionine gamma-lyase: NAEGRDRAFT_55676.
  L-Cysteate <=> 3-Sulfopyruvate. L-Cysteate + 2-Oxoglutarate <=> 3-Sulfopyruvate + L-Glutamate (R02433, EC 2.6.1.1). Catalysed by aspartate aminotransferase, cytoplasmic: NAEGRDRAFT_83004; aspartate aminotransferase, mitochondrial: NAEGRDRAFT_82879.
  Pyruvate <=> Mercaptopyruvate. Mercaptopyruvate + Thioredoxin <=> Hydrogen sulfide + Pyruvate + Thioredoxin disulfide (R03105, EC 2.8.1.2). Catalysed by thiosulfate/3-mercaptopyruvate sulfurtransferase: NAEGRDRAFT_72131.
  3-Sulfinylpyruvate <=> 3-Sulfino-L-alanine. 3-Sulfino-L-alanine + 2-Oxoglutarate <=> 3-Sulfinylpyruvate + L-Glutamate (R02619, EC 2.6.1.1). Catalysed by aspartate aminotransferase, cytoplasmic: NAEGRDRAFT_83004; aspartate aminotransferase, mitochondrial: NAEGRDRAFT_82879.
  3-Sulfino-L-alanine <=> L-Cysteine. L-Cysteine + Oxygen <=> 3-Sulfino-L-alanine (R00893, EC 1.13.11.20). Catalysed by cysteine dioxygenase: NAEGRDRAFT_80458.
  Mercaptopyruvate <=> L-Cysteine. L-Cysteine + 2-Oxoglutarate <=> Mercaptopyruvate + Glutamate (R00896, EC 2.6.1.1). Catalysed by aspartate aminotransferase, cytoplasmic: NAEGRDRAFT_83004; aspartate aminotransferase, mitochondrial: NAEGRDRAFT_82879.
  Oxaloacetate <=> Phosphoenolpyruvate. Diphosphate + Oxaloacetate <=> Orthophosphate + Phosphoenolpyruvate + CO2 (R00346, EC 4.1.1.38). Catalysed by phosphoenolpyruvate carboxykinase (diphosphate): NAEGRDRAFT_77359.
  Phosphoenolpyruvate <=> Pyruvate. Nucleoside triphosphate + Pyruvate <=> NDP + Phosphoenolpyruvate (R02320, EC 2.7.1.40). Catalysed by pyruvate kinase: NAEGRDRAFT_78488.
  2-Oxoglutarate <=> Succinyl-CoA. 2-Oxoglutarate + CoA + NAD+ <=> Succinyl-CoA + CO2 + NADH + H+ (R08549, EC 1.2.1.105). Catalysed by 2-oxoglutarate dehydrogenase E1 component: NAEGRDRAFT_37962; dihydrolipoyl dehydrogenase: NAEGRDRAFT_38237; 2-oxoglutarate dehydrogenase E2 component (dihydrolipoamide succinyltransferase): NAEGRDRAFT_55595.
  D-Glutamate <=> D-Glutamine. D-Glutamine + H2O <=> D-Glutamate + Ammonia (R01579, EC 3.5.1.2). Catalysed by glutaminase: NAEGRDRAFT_1263.
  trans,trans-Farnesyl diphosphate <=> Squalene. 2 trans,trans-Farnesyl diphosphate + NADPH + H+ <=> Squalene + 2 Diphosphate + NADP+ (R06223, EC 2.5.1.21). Catalysed by farnesyl-diphosphate farnesyltransferase: NAEGRDRAFT_77230.
  Lanosterol <=> 4,4-Dimethyl-5alpha-cholesta-8,14,24-trien-3beta-ol. Lanosterol + 6 Reduced ferredoxin + 6 H+ + 3 Oxygen <=> 4,4-Dimethyl-5alpha-cholesta-8,14,24-trien-3beta-ol + Formate + 6 Oxidized ferredoxin + 4 H2O (R12323, EC 1.14.15.36). Catalysed by sterol 14alpha-demethylase: NAEGRDRAFT_48319, NAEGRDRAFT_82952.
  2-Methylpropanoyl-CoA <=> 2-Methylprop-2-enoyl-CoA. 2-Methylpropanoyl-CoA + Acceptor <=> 2-Methylprop-2-enoyl-CoA + Reduced acceptor (R02661, EC 1.3.8.5, 1.3.99.-). Catalysed by short-chain 2-methylacyl-CoA dehydrogenase: NAEGRDRAFT_56367; isobutyryl-CoA dehydrogenase: NAEGRDRAFT_69325.
  (S)-3-Hydroxyisobutyryl-CoA <=> (S)-3-Hydroxyisobutyrate. (S)-3-Hydroxyisobutyryl-CoA + H2O <=> CoA + (S)-3-Hydroxyisobutyrate (R05064, EC 3.1.2.4). Catalysed by 3-hydroxyisobutyryl-CoA hydrolase: NAEGRDRAFT_2273, NAEGRDRAFT_47262.
  (S)-3-Hydroxyisobutyrate <=> (S)-Methylmalonate semialdehyde. (S)-3-Hydroxyisobutyrate + NAD+ <=> (S)-Methylmalonate semialdehyde + NADH + H+ (R05066, EC 1.1.1.31). Catalysed by 3-hydroxyisobutyrate dehydrogenase: NAEGRDRAFT_56406, NAEGRDRAFT_76542, NAEGRDRAFT_81719.
  (S)-Methylmalonate semialdehyde <=> Propanoyl-CoA. (S)-Methylmalonate semialdehyde + CoA + NAD+ <=> Propanoyl-CoA + CO2 + NADH + H+ (R00935, EC 1.2.1.27). Catalysed by malonate-semialdehyde dehydrogenase (acetylating) / methylmalonate-semialdehyde dehydrogenase: NAEGRDRAFT_35098.
  (S)-Methylmalonate semialdehyde <=> Methylmalonate. (S)-Methylmalonate semialdehyde + NAD+ + H2O <=> Methylmalonate + NADH + H+ (R03869, EC 1.2.1.3). Catalysed by aldehyde dehydrogenase (NAD+): NAEGRDRAFT_39494, NAEGRDRAFT_44855, NAEGRDRAFT_77543, NAEGRDRAFT_81202; aldehyde dehydrogenase family 7 member A1: NAEGRDRAFT_35633.
  (S)-Methylmalonate semialdehyde <=> L-3-Aminoisobutanoate. L-3-Aminoisobutanoate + 2-Oxoglutarate <=> (S)-Methylmalonate semialdehyde + L-Glutamate (R04188, EC 2.6.1.22). Catalysed by 4-aminobutyrate aminotransferase / (S)-3-amino-2-methylpropionate transaminase: NAEGRDRAFT_37208.
  2-Methylpropanoyl-CoA <=> [Dihydrolipoyllysine-residue (2-methylpropanoyl)transferase] S-(2-methylpropanoyl)dihydrolipoyllysine. 2-Methylpropanoyl-CoA + Enzyme N6-(dihydrolipoyl)lysine <=> CoA + [Dihydrolipoyllysine-residue (2-methylpropanoyl)transferase] S-(2-methylpropanoyl)dihydrolipoyllysine (R02662, EC 2.3.1.168). Catalysed by 2-oxoisovalerate dehydrogenase E2 component (dihydrolipoyl transacylase): NAEGRDRAFT_78509.
  (9Z,12Z,15Z)-Octadecatrienoic acid <=> Phosphatidylcholine. Phosphatidylcholine + H2O <=> 1-Acyl-sn-glycero-3-phosphocholine + (9Z,12Z,15Z)-Octadecatrienoic acid (R07859, EC 3.1.1.4). Catalysed by secretory phospholipase A2: NAEGRDRAFT_66966, NAEGRDRAFT_75332.
  Phosphatidylcholine <=> Phosphatidate. Phosphatidylcholine + H2O <=> Phosphatidate + Choline (R01310, EC 3.1.4.4). Catalysed by phospholipase D1/2: NAEGRDRAFT_30788, NAEGRDRAFT_76072, NAEGRDRAFT_78738; phospholipase D3/4: NAEGRDRAFT_78323.
  Phenylpyruvate <=> 2-Hydroxyphenylacetate. Phenylpyruvate + Oxygen <=> 2-Hydroxyphenylacetate + CO2 (R01372, EC 1.13.11.27). Catalysed by 4-hydroxyphenylpyruvate dioxygenase: NAEGRDRAFT_79280, NAEGRDRAFT_82225.
  3-Fumarylpyruvate <=> Fumarate + Pyruvate. 3-Fumarylpyruvate + H2O <=> Fumarate + Pyruvate (R01085, EC 3.7.1.5). Catalysed by acylpyruvate hydrolase: NAEGRDRAFT_35738.
  L-Phenylalanine <=> Phenethylamine. L-Phenylalanine <=> Phenethylamine + CO2 (R00699, EC 4.1.1.28). Catalysed by aromatic-L-amino-acid/L-tryptophan decarboxylase: NAEGRDRAFT_70090.
  L-Phenylalanine <=> L-Tyrosine. Tetrahydrobiopterin + L-Phenylalanine + Oxygen <=> Dihydrobiopterin + L-Tyrosine + H2O (R01795, EC 1.14.16.1). Catalysed by phenylalanine-4-hydroxylase: NAEGRDRAFT_77920, NAEGRDRAFT_83269, NAEGRDRAFT_83319.
  Mandelonitrile <=> Prunasin. Prunasin + H2O <=> Mandelonitrile + D-Glucose (R02558, EC 3.2.1.21). Catalysed by beta-glucosidase: NAEGRDRAFT_68368.
  Prunasin <=> Amygdalin. Prunasin + D-Glucose <=> Amygdalin + H2O (R02985, EC 3.2.1.21). Catalysed by beta-glucosidase: NAEGRDRAFT_68368.
  D-Fructose 6-phosphate <=> D-Fructose 1,6-bisphosphate. Diphosphate + D-Fructose 6-phosphate <=> Orthophosphate + D-Fructose 1,6-bisphosphate (R00764, EC 2.7.1.90). Catalysed by ATP-dependent phosphofructokinase / diphosphate-dependent phosphofructokinase: NAEGRDRAFT_35679.
  GTP <=> GMP. GTP + H2O <=> GMP + Diphosphate (R00426, EC 3.6.1.9). Catalysed by ectonucleotide pyrophosphatase/phosphodiesterase family member 1/3: NAEGRDRAFT_63323.
  GMP <=> GDP. GDP + H2O <=> GMP + Orthophosphate (R00328, EC 3.6.1.6). Catalysed by soluble calcium-activated nucleotidase 1: NAEGRDRAFT_70056, NAEGRDRAFT_79292.
  Guanosine 3'-diphosphate 5'-triphosphate <=> Guanosine 3',5'-bis(diphosphate). Guanosine 3'-diphosphate 5'-triphosphate + H2O <=> Guanosine 3',5'-bis(diphosphate) + Orthophosphate (R03409, EC 3.6.1.11). Catalysed by exopolyphosphatase: NAEGRDRAFT_71532.
  GDP <=> GTP. GTP + Pyruvate <=> GDP + Phosphoenolpyruvate (R00430, EC 2.7.1.40). Catalysed by pyruvate kinase: NAEGRDRAFT_78488.
  GTP <=> 3',5'-Cyclic GMP. GTP <=> 3',5'-Cyclic GMP + Diphosphate (R00434, EC 4.6.1.1, 4.6.1.2). Catalysed by adenylate cyclase: NAEGRDRAFT_50382, NAEGRDRAFT_61990; guanylate cyclase, other: NAEGRDRAFT_45237, NAEGRDRAFT_61949; guanylate cyclase 2F: NAEGRDRAFT_81073.
  3',5'-Cyclic GMP <=> GMP. 3',5'-Cyclic GMP + H2O <=> GMP (R01234, EC 3.1.4.17, 3.1.4.35). Catalysed by 3',5'-cyclic-nucleotide phosphodiesterase: NAEGRDRAFT_78645, NAEGRDRAFT_80809; calcium/calmodulin-dependent 3',5'-cyclic nucleotide phosphodiesterase: NAEGRDRAFT_29592; retinal rod rhodopsin-sensitive cGMP 3',5'-cyclic phosphodiesterase subunit delta: NAEGRDRAFT_79752; high affinity cGMP-specific 3',5'-cyclic phosphodiesterase 9: NAEGRDRAFT_1687.
  Xanthosine 5'-phosphate <=> Xanthosine. Xanthosine 5'-phosphate + H2O <=> Xanthosine + Orthophosphate (R02719, EC 3.1.3.5). Catalysed by 5'-nucleotidase: NAEGRDRAFT_34898, NAEGRDRAFT_70078.
  1,7-Dimethylxanthine <=> 1,7-Dimethyluric acid. 1,7-Dimethylxanthine + Oxygen + H2O <=> 1,7-Dimethyluric acid + Hydrogen peroxide (R07977, EC 1.17.3.2). Catalysed by xanthine dehydrogenase/oxidase: NAEGRDRAFT_62716.
  GTP <=> dGTP. dGTP + Thioredoxin disulfide + H2O <=> GTP + Thioredoxin (R02020, EC 1.17.4.2). Catalysed by ribonucleoside-triphosphate reductase (thioredoxin): NAEGRDRAFT_32325.
  dGTP <=> dGMP. dGTP + H2O <=> dGMP + Diphosphate (R01855, EC 3.6.1.-). Catalysed by XTP/dITP diphosphohydrolase: NAEGRDRAFT_34772.
  Deoxyguanosine <=> dGMP. dGMP + H2O <=> Deoxyguanosine + Orthophosphate (R01968, EC 3.1.3.5, 3.1.3.89). Catalysed by 5'-nucleotidase: NAEGRDRAFT_34898, NAEGRDRAFT_70078; 5'-deoxynucleotidase: NAEGRDRAFT_46245.
  Dihydrofolate <=> Folate. Dihydrofolate + NAD+ <=> Folate + NADH + H+ (R02235, EC 1.5.1.3). Catalysed by dihydrofolate reductase / thymidylate synthase: NAEGRDRAFT_76251.
  Folate <=> Tetrahydrofolate. Tetrahydrofolate + 2 NAD+ <=> Folate + 2 NADH + 2 H+ (R00937, EC 1.5.1.3). Catalysed by dihydrofolate reductase / thymidylate synthase: NAEGRDRAFT_76251.
  Folinic acid <=> 5,10-Methenyltetrahydrofolate. ATP + Folinic acid + H+ <=> ADP + Orthophosphate + 5,10-Methenyltetrahydrofolate (R02301, EC 6.3.3.2). Catalysed by 5-formyltetrahydrofolate cyclo-ligase: NAEGRDRAFT_66974.
  Tetrahydrofolate <=> 10-Formyltetrahydrofolate. L-Methionyl-tRNA + 10-Formyltetrahydrofolate <=> Tetrahydrofolate + N-Formylmethionyl-tRNA (R03940, EC 2.1.2.9). Catalysed by methionyl-tRNA formyltransferase: NAEGRDRAFT_69715.
  Folate <=> Tetrahydrofolate. Tetrahydrofolate + 2 NADP+ <=> Folate + 2 NADPH + 2 H+ (R00940, EC 1.5.1.3). Catalysed by dihydrofolate reductase / thymidylate synthase: NAEGRDRAFT_76251.
  Dihydrofolate <=> Folate. Dihydrofolate + NADP+ <=> Folate + NADPH + H+ (R02236, EC 1.5.1.3). Catalysed by dihydrofolate reductase / thymidylate synthase: NAEGRDRAFT_76251.
  Thiosulfate <=> Sulfite. Thiosulfate + Cyanide ion <=> Sulfite + Thiocyanate (R01931, EC 2.8.1.1). Catalysed by thiosulfate/3-mercaptopyruvate sulfurtransferase: NAEGRDRAFT_72131.
  AMP <=> Adenosine. ATP + Adenosine <=> ADP + AMP (R00185, EC 2.7.1.20). Catalysed by adenosine kinase: NAEGRDRAFT_58850.
  AMP <=> Adenine. AMP + Diphosphate <=> Adenine + 5-Phospho-alpha-D-ribose 1-diphosphate (R00190, EC 2.4.2.7). Catalysed by adenine phosphoribosyltransferase: NAEGRDRAFT_44236.
  P1,P4-Bis(5'-adenosyl)tetraphosphate <=> ATP. P1,P4-Bis(5'-adenosyl)tetraphosphate + H2O <=> ATP + AMP (R00184, EC 3.6.1.17). Catalysed by bis(5'-nucleosidyl)-tetraphosphatase: NAEGRDRAFT_49610, NAEGRDRAFT_76393.
  ATP <=> AMP. ATP + H2O <=> AMP + Diphosphate (R00087, EC 3.6.1.9). Catalysed by ectonucleotide pyrophosphatase/phosphodiesterase family member 1/3: NAEGRDRAFT_63323.
  ATP <=> 3',5'-Cyclic AMP. ATP <=> 3',5'-Cyclic AMP + Diphosphate (R00089, EC 4.6.1.1). Catalysed by adenylate cyclase: NAEGRDRAFT_50382, NAEGRDRAFT_61990.
  3',5'-Cyclic AMP <=> AMP. 3',5'-Cyclic AMP + H2O <=> AMP (R00191, EC 3.1.4.17, 3.1.4.53). Catalysed by 3',5'-cyclic-nucleotide phosphodiesterase: NAEGRDRAFT_78645, NAEGRDRAFT_80809; cAMP-specific phosphodiesterase 4: NAEGRDRAFT_45367, NAEGRDRAFT_78695, NAEGRDRAFT_82193; calcium/calmodulin-dependent 3',5'-cyclic nucleotide phosphodiesterase: NAEGRDRAFT_29592.
  ATP <=> dATP. dATP + Thioredoxin disulfide + H2O <=> ATP + Thioredoxin (R02014, EC 1.17.4.2). Catalysed by ribonucleoside-triphosphate reductase (thioredoxin): NAEGRDRAFT_32325.
  dATP <=> dADP. dATP + Pyruvate <=> dADP + Phosphoenolpyruvate (R01138, EC 2.7.1.40). Catalysed by pyruvate kinase: NAEGRDRAFT_78488.
  dADP <=> dAMP. ATP + dAMP <=> ADP + dADP (R01547, EC 2.7.4.3). Catalysed by adenylate kinase: NAEGRDRAFT_58410, NAEGRDRAFT_59279, NAEGRDRAFT_68635, NAEGRDRAFT_81301; adenylate kinase: NAEGRDRAFT_44441; adenylate/nucleoside-diphosphate kinase: NAEGRDRAFT_61978.
  dAMP <=> Deoxyadenosine. dAMP + H2O <=> Deoxyadenosine + Orthophosphate (R02088, EC 3.1.3.5, 3.1.3.89). Catalysed by 5'-nucleotidase: NAEGRDRAFT_34898, NAEGRDRAFT_70078; 5'-deoxynucleotidase: NAEGRDRAFT_46245.
  Deoxyadenosine <=> Deoxyinosine. Deoxyadenosine + H2O <=> Deoxyinosine + Ammonia (R02556, EC 3.5.4.4). Catalysed by adenosine deaminase: NAEGRDRAFT_37886, NAEGRDRAFT_59240.
  dAMP <=> Deoxyadenosine. ATP + Deoxyadenosine <=> ADP + dAMP (R02089, EC 2.7.1.76). Catalysed by deoxyadenosine/deoxycytidine kinase: NAEGRDRAFT_31600.
  Sulfite <=> Sulfate. Sulfite + Oxygen + H2O <=> Sulfate + Hydrogen peroxide (R00533, EC 1.8.3.1). Catalysed by sulfite oxidase: NAEGRDRAFT_37549.
  S-Sulfanylglutathione <=> Sulfite. S-Sulfanylglutathione + Oxygen + H2O <=> Glutathione + Sulfite (R08678, EC 1.13.11.18). Catalysed by sulfur dioxygenase: NAEGRDRAFT_82995, NAEGRDRAFT_83261.
  L-Methionine <=> L-Methionine S-oxide. L-Methionine + Thioredoxin disulfide + H2O <=> L-Methionine S-oxide + Thioredoxin (R02025, EC 1.8.4.14). Catalysed by L-methionine (R)-S-oxide reductase: NAEGRDRAFT_70295.
  L-Methionine <=> 4-Methylthio-2-oxobutanoic acid. L-Methionine + Indolepyruvate <=> 4-Methylthio-2-oxobutanoic acid + L-Tryptophan (R12055, EC 2.6.1.-). Catalysed by aromatic aminotransferase: NAEGRDRAFT_78548.
  Cob(I)yrinate a,c diamide <=> Adenosyl cobyrinate a,c diamide. Cob(I)yrinate a,c diamide + ATP <=> Adenosyl cobyrinate a,c diamide + Triphosphate (R05220, EC 2.5.1.17). Catalysed by cob(I)alamin adenosyltransferase: NAEGRDRAFT_31057.
  1-(5'-Phosphoribosyl)-5-amino-4-imidazolecarboxamide <=> 5-Amino-4-imidazolecarboxyamide. 1-(5'-Phosphoribosyl)-5-amino-4-imidazolecarboxamide + Diphosphate <=> 5-Amino-4-imidazolecarboxyamide + 5-Phospho-alpha-D-ribose 1-diphosphate (R04378, EC 2.4.2.7). Catalysed by adenine phosphoribosyltransferase: NAEGRDRAFT_44236.
  Dimethylallyl diphosphate <=> tRNA containing 6-isopentenyladenosine. Dimethylallyl diphosphate + tRNA adenine <=> Diphosphate + tRNA containing 6-isopentenyladenosine (R01122, EC 2.5.1.75). Catalysed by tRNA dimethylallyltransferase: NAEGRDRAFT_51690, NAEGRDRAFT_78892.
  3-Methyl-2-oxobutanoic acid <=> [Dihydrolipoyllysine-residue (2-methylpropanoyl)transferase] S-(2-methylpropanoyl)dihydrolipoyllysine. 3-Methyl-2-oxobutanoic acid + Enzyme N6-(lipoyl)lysine <=> [Dihydrolipoyllysine-residue (2-methylpropanoyl)transferase] S-(2-methylpropanoyl)dihydrolipoyllysine + CO2 (R01701, EC 1.2.4.4). Catalysed by 2-oxoisovalerate dehydrogenase E1 component subunit alpha: NAEGRDRAFT_73427; 2-oxoisovalerate dehydrogenase E1 component subunit beta: NAEGRDRAFT_60828.
  2-Oxobutanoate <=> 2-(alpha-Hydroxypropyl)thiamine diphosphate. 2-Oxobutanoate + Thiamin diphosphate <=> 2-(alpha-Hydroxypropyl)thiamine diphosphate + CO2 (R10996, EC 1.2.4.4). Catalysed by 2-oxoisovalerate dehydrogenase E1 component subunit alpha: NAEGRDRAFT_73427; 2-oxoisovalerate dehydrogenase E1 component subunit beta: NAEGRDRAFT_60828.
  2-(alpha-Hydroxypropyl)thiamine diphosphate <=> Enzyme N6-(S-propyldihydrolipoyl)lysine. 2-(alpha-Hydroxypropyl)thiamine diphosphate + Enzyme N6-(lipoyl)lysine <=> Enzyme N6-(S-propyldihydrolipoyl)lysine + Thiamin diphosphate (R10997, EC 1.2.4.4). Catalysed by 2-oxoisovalerate dehydrogenase E1 component subunit alpha: NAEGRDRAFT_73427; 2-oxoisovalerate dehydrogenase E1 component subunit beta: NAEGRDRAFT_60828.
  (S)-3-Methyl-2-oxopentanoic acid <=> [Dihydrolipoyllysine-residue (2-methylpropanoyl)transferase] S-(2-methylbutanoyl)dihydrolipoyllysine. (S)-3-Methyl-2-oxopentanoic acid + Enzyme N6-(lipoyl)lysine <=> [Dihydrolipoyllysine-residue (2-methylpropanoyl)transferase] S-(2-methylbutanoyl)dihydrolipoyllysine + CO2 (R04225, EC 1.2.4.4). Catalysed by 2-oxoisovalerate dehydrogenase E1 component subunit alpha: NAEGRDRAFT_73427; 2-oxoisovalerate dehydrogenase E1 component subunit beta: NAEGRDRAFT_60828.
  (S)-2-Methylbutanoyl-CoA <=> [Dihydrolipoyllysine-residue (2-methylpropanoyl)transferase] S-(2-methylbutanoyl)dihydrolipoyllysine. (S)-2-Methylbutanoyl-CoA + Enzyme N6-(dihydrolipoyl)lysine <=> CoA + [Dihydrolipoyllysine-residue (2-methylpropanoyl)transferase] S-(2-methylbutanoyl)dihydrolipoyllysine (R03174, EC 2.3.1.168). Catalysed by 2-oxoisovalerate dehydrogenase E2 component (dihydrolipoyl transacylase): NAEGRDRAFT_78509.
  D-Fructose <=> D-Fructose 6-phosphate. ATP + D-Fructose <=> ADP + D-Fructose 6-phosphate (R00760, EC 2.7.1.4). Catalysed by fructokinase: NAEGRDRAFT_69011.
  D-Fructose 1-phosphate <=> Glycerone phosphate. D-Fructose 1-phosphate <=> Glycerone phosphate + D-Glyceraldehyde (R02568, EC 4.1.2.13). Catalysed by fructose-bisphosphate aldolase, class I: NAEGRDRAFT_56383.
  beta-D-Glucose <=> beta-D-Glucose 6-phosphate. ATP + beta-D-Glucose <=> ADP + beta-D-Glucose 6-phosphate (R01600, EC 2.7.1.2). Catalysed by glucokinase: NAEGRDRAFT_81163.
  CTP <=> CMP. CTP + H2O <=> CMP + Diphosphate (R00515, EC 3.6.1.9). Catalysed by ectonucleotide pyrophosphatase/phosphodiesterase family member 1/3: NAEGRDRAFT_63323.
  CMP <=> Cytidine. CMP + H2O <=> Cytidine + Orthophosphate (R00511, EC 3.1.3.5). Catalysed by 5'-nucleotidase: NAEGRDRAFT_34898, NAEGRDRAFT_70078.
  Cytidine <=> Uridine. Cytidine + H2O <=> Uridine + Ammonia (R01878, EC 3.5.4.5). Catalysed by cytidine deaminase: NAEGRDRAFT_32387.
  Malonate <=> Malonyl-CoA. ATP + Malonate + CoA <=> AMP + Diphosphate + Malonyl-CoA (R12300, EC 6.2.1.76, 6.2.1.-). Catalysed by malonyl-CoA/methylmalonyl-CoA synthetase: NAEGRDRAFT_38119.
  Uracil <=> Pseudouridine 5'-phosphate. Uracil + D-Ribose 5-phosphate <=> Pseudouridine 5'-phosphate + H2O (R01055, EC 4.2.1.70). Catalysed by pseudouridylate synthase: NAEGRDRAFT_32917.
  CMP <=> Cytidine. ATP + Cytidine <=> ADP + CMP (R00513, EC 2.7.1.48). Catalysed by uridine kinase: NAEGRDRAFT_59011, NAEGRDRAFT_77285.
  CMP <=> Cytidine. UTP + Cytidine <=> UDP + CMP (R00516). Catalysed by uridine kinase: NAEGRDRAFT_59011, NAEGRDRAFT_77285.
  CMP <=> Cytidine. GTP + Cytidine <=> GDP + CMP (R00517, EC 2.7.1.48). Catalysed by uridine kinase: NAEGRDRAFT_59011, NAEGRDRAFT_77285.
  CMP <=> Cytidine. dATP + Cytidine <=> dADP + CMP (R01548). Catalysed by uridine kinase: NAEGRDRAFT_59011, NAEGRDRAFT_77285.
  CMP <=> Cytidine. dGTP + Cytidine <=> dGDP + CMP (R02091). Catalysed by uridine kinase: NAEGRDRAFT_59011, NAEGRDRAFT_77285.
  CMP <=> Cytidine. dCTP + Cytidine <=> dCDP + CMP (R02371). Catalysed by uridine kinase: NAEGRDRAFT_59011, NAEGRDRAFT_77285.
  CMP <=> Cytidine. dUTP + Cytidine <=> dUDP + CMP (R02372). Catalysed by uridine kinase: NAEGRDRAFT_59011, NAEGRDRAFT_77285.
  CDP <=> CMP. ATP + CMP <=> ADP + CDP (R00512, EC 2.7.4.14). Catalysed by UMP-CMP kinase: NAEGRDRAFT_31874.
  CTP <=> dCTP. dCTP + Thioredoxin disulfide + H2O <=> CTP + Thioredoxin (R02022, EC 1.17.4.2). Catalysed by ribonucleoside-triphosphate reductase (thioredoxin): NAEGRDRAFT_32325.
  dCTP <=> dCMP. dCTP + H2O <=> dCMP + Diphosphate (R01668, EC 3.6.1.12). Catalysed by dCTP diphosphatase: NAEGRDRAFT_5223.
  dCTP <=> dUTP. dCTP + H2O <=> dUTP + Ammonia (R02325, EC 3.5.4.13). Catalysed by dCTP deaminase: NAEGRDRAFT_83118.
  dUTP <=> UTP. dUTP + Thioredoxin disulfide + H2O <=> UTP + Thioredoxin (R02023, EC 1.17.4.2). Catalysed by ribonucleoside-triphosphate reductase (thioredoxin): NAEGRDRAFT_32325.
  (S)-2,3,4,5-Tetrahydropyridine-2-carboxylate <=> L-Pipecolate. L-Pipecolate + Oxygen <=> (S)-2,3,4,5-Tetrahydropyridine-2-carboxylate + Hydrogen peroxide (R02204, EC 1.5.3.7). Catalysed by sarcosine oxidase / L-pipecolate oxidase: NAEGRDRAFT_69365.
  L-Serine <=> D-Serine (R00589, EC 5.1.1.18). Catalysed by serine racemase: NAEGRDRAFT_33171.
  D-Serine <=> Pyruvate. D-Serine <=> Pyruvate + Ammonia (R00221, EC 4.3.1.18). Catalysed by D-serine ammonia-lyase: NAEGRDRAFT_32191.
  L-Serine <=> L-Cysteine. L-Serine + Hydrogen sulfide <=> L-Cysteine + H2O (R00891, EC 4.2.1.22). Catalysed by cystathionine beta-synthase: NAEGRDRAFT_36304.
  L-Serine <=> 5,10-Methylenetetrahydromethanopterin. L-Serine + 5,6,7,8-Tetrahydromethanopterin <=> 5,10-Methylenetetrahydromethanopterin + Glycine + H2O (R09099, EC 2.1.2.1). Catalysed by glycine hydroxymethyltransferase: NAEGRDRAFT_34718, NAEGRDRAFT_60699.
  Chitobiose <=> N-Acetyl-D-glucosamine. Chitobiose + H2O <=> 2 N-Acetyl-D-glucosamine (R00022, EC 3.2.1.52). Catalysed by hexosaminidase: NAEGRDRAFT_64295, NAEGRDRAFT_70491, NAEGRDRAFT_78191.
  Heme <=> Heme O. Heme + H2O + trans,trans-Farnesyl diphosphate <=> Heme O + Diphosphate (R07411, EC 2.5.1.141). Catalysed by heme o synthase: NAEGRDRAFT_63810.
  Heme O <=> Heme A. Heme O + H2O + 2 Acceptor <=> Heme A + 2 Reduced acceptor (R07412, EC 1.17.99.9). Catalysed by heme a synthase: NAEGRDRAFT_34541.
  Hydroxyproline <=> L-1-Pyrroline-3-hydroxy-5-carboxylate. Hydroxyproline + NAD+ <=> L-1-Pyrroline-3-hydroxy-5-carboxylate + NADH + H+ (R03291, EC 1.5.1.2). Catalysed by pyrroline-5-carboxylate reductase: NAEGRDRAFT_76810.
  Hydroxyproline <=> L-1-Pyrroline-3-hydroxy-5-carboxylate. Hydroxyproline + NADP+ <=> L-1-Pyrroline-3-hydroxy-5-carboxylate + NADPH + H+ (R03293, EC 1.5.1.2). Catalysed by pyrroline-5-carboxylate reductase: NAEGRDRAFT_76810.
  alpha-D-Ribose 1-phosphate <=> D-Ribose 5-phosphate (R01057, EC 5.4.2.2). Catalysed by phosphoglucomutase: NAEGRDRAFT_39110, NAEGRDRAFT_82954.
  UMP <=> UTP. UTP + H2O <=> UMP + Diphosphate (R00662, EC 3.6.1.9). Catalysed by ectonucleotide pyrophosphatase/phosphodiesterase family member 1/3: NAEGRDRAFT_63323.
  UMP <=> Uridine. UMP + H2O <=> Uridine + Orthophosphate (R00963, EC 3.1.3.5). Catalysed by 5'-nucleotidase: NAEGRDRAFT_34898, NAEGRDRAFT_70078.
  UMP <=> Uridine. UTP + Uridine <=> UDP + UMP (R00967). Catalysed by uridine kinase: NAEGRDRAFT_59011, NAEGRDRAFT_77285.
  UMP <=> Uridine. GTP + Uridine <=> GDP + UMP (R00968, EC 2.7.1.48). Catalysed by uridine kinase: NAEGRDRAFT_59011, NAEGRDRAFT_77285.
  UMP <=> Uridine. ITP + Uridine <=> IDP + UMP (R00970). Catalysed by uridine kinase: NAEGRDRAFT_59011, NAEGRDRAFT_77285.
  UMP <=> Uridine. dGTP + Uridine <=> dGDP + UMP (R01880). Catalysed by uridine kinase: NAEGRDRAFT_59011, NAEGRDRAFT_77285.
  UMP <=> Uridine. dTTP + Uridine <=> dTDP + UMP (R02097). Catalysed by uridine kinase: NAEGRDRAFT_59011, NAEGRDRAFT_77285.
  UMP <=> Uridine. dCTP + Uridine <=> dCDP + UMP (R02327). Catalysed by uridine kinase: NAEGRDRAFT_59011, NAEGRDRAFT_77285.
  UMP <=> Uridine. dUTP + Uridine <=> dUDP + UMP (R02332). Catalysed by uridine kinase: NAEGRDRAFT_59011, NAEGRDRAFT_77285.
  Riboflavin <=> FMN. FMN + H2O <=> Riboflavin + Orthophosphate (R00548, EC 3.1.3.2). Catalysed by tartrate-resistant acid phosphatase type 5: NAEGRDRAFT_33743, NAEGRDRAFT_34284, NAEGRDRAFT_58066, NAEGRDRAFT_69834, NAEGRDRAFT_73787, NAEGRDRAFT_81291; low molecular weight phosphotyrosine protein phosphatase: NAEGRDRAFT_72814; lysosomal acid phosphatase: NAEGRDRAFT_63547.
  FAD <=> FMN. FAD + H2O <=> AMP + FMN (R00160, EC 3.6.1.9). Catalysed by ectonucleotide pyrophosphatase/phosphodiesterase family member 1/3: NAEGRDRAFT_63323.
  Thiamin diphosphate <=> Thiamin triphosphate. Thiamin diphosphate + ADP <=> Thiamin triphosphate + AMP (R11319, EC 2.7.4.3). Catalysed by adenylate kinase: NAEGRDRAFT_58410, NAEGRDRAFT_59279, NAEGRDRAFT_68635, NAEGRDRAFT_81301.
  1-Phosphatidyl-D-myo-inositol <=> Inositol 1-phosphate. 1-Phosphatidyl-D-myo-inositol + H2O <=> Inositol 1-phosphate + 1,2-Diacyl-sn-glycerol (R03332, EC 3.1.4.11). Catalysed by phosphatidylinositol phospholipase C, delta: NAEGRDRAFT_1225, NAEGRDRAFT_59073, NAEGRDRAFT_80564.
  Inositol 1-phosphate <=> myo-Inositol. Inositol 1-phosphate + H2O <=> myo-Inositol + Orthophosphate (R01185, EC 3.1.3.25). Catalysed by myo-inositol-1(or 4)-monophosphatase: NAEGRDRAFT_50823.
  myo-Inositol + CDP-diacylglycerol <=> 1-Phosphatidyl-D-myo-inositol. CDP-diacylglycerol + myo-Inositol <=> CMP + 1-Phosphatidyl-D-myo-inositol (R01802, EC 2.7.8.11). Catalysed by CDP-diacylglycerol--inositol 3-phosphatidyltransferase: NAEGRDRAFT_72744.
  1-Phosphatidyl-D-myo-inositol <=> 1-Phosphatidyl-1D-myo-inositol 3-phosphate. ATP + 1-Phosphatidyl-D-myo-inositol <=> ADP + 1-Phosphatidyl-1D-myo-inositol 3-phosphate (R03362, EC 2.7.1.137). Catalysed by phosphatidylinositol 3-kinase: NAEGRDRAFT_270, NAEGRDRAFT_29590, NAEGRDRAFT_35787, NAEGRDRAFT_67703.
  1-Phosphatidyl-D-myo-inositol <=> 1-Phosphatidyl-1D-myo-inositol 3-phosphate. 1-Phosphatidyl-1D-myo-inositol 3-phosphate + H2O <=> 1-Phosphatidyl-D-myo-inositol + Orthophosphate (R03363, EC 3.1.3.67). Catalysed by phosphatidylinositol-3,4,5-trisphosphate 3-phosphatase and dual-specificity protein phosphatase PTEN: NAEGRDRAFT_33471, NAEGRDRAFT_4668, NAEGRDRAFT_67631.
  1-Phosphatidyl-D-myo-inositol <=> 1-Phosphatidyl-1D-myo-inositol 4-phosphate. 1-Phosphatidyl-1D-myo-inositol 4-phosphate + H2O <=> 1-Phosphatidyl-D-myo-inositol + Orthophosphate (R11680, EC 3.1.3.-). Catalysed by phosphatidylinositol 4-phosphatase: NAEGRDRAFT_30356, NAEGRDRAFT_83189.
  1-Phosphatidyl-1D-myo-inositol 4-phosphate <=> 1-Phosphatidyl-D-myo-inositol 4,5-bisphosphate. 1-Phosphatidyl-D-myo-inositol 4,5-bisphosphate + H2O <=> 1-Phosphatidyl-1D-myo-inositol 4-phosphate + Orthophosphate (R04404, EC 3.1.3.36). Catalysed by inositol polyphosphate 5-phosphatase INPP5B/F: NAEGRDRAFT_58601, NAEGRDRAFT_66812, NAEGRDRAFT_67324.
  (GlcN)1 (Ino(acyl)-P)1 (Man)3 (EtN)1 (P)1 <=> (GlcN)1 (Ino(acyl)-P)1 (Man)4 (EtN)1 (P)1. Dolichyl phosphate D-mannose + G00149 <=> Dolichyl phosphate + G00140 (R07129, EC 2.4.1.-). Catalysed by GPI mannosyltransferase 4: NAEGRDRAFT_61626.
  (GlcN)1 (Ino(acyl)-P)1 (Man)4 (EtN)1 (P)1 <=> (GlcN)1 (Ino(acyl)-P)1 (Man)4 (EtN)2 (P)2. Phosphatidylethanolamine + G00140 <=> 1,2-Diacyl-sn-glycerol + G00141 (R05923, EC 2.7.-.-). Catalysed by GPI ethanolamine phosphate transferase 2/3 subunit F: NAEGRDRAFT_63875.
  (GlcN)1 (Ino(acyl)-P)1 (Man)4 (EtN)2 (P)2 <=> (GlcN)1 (Ino(acyl)-P)1 (Man)4 (EtN)3 (P)3. Phosphatidylethanolamine + G00141 <=> 1,2-Diacyl-sn-glycerol + G00151 (R05924, EC 2.7.-.-). Catalysed by GPI ethanolamine phosphate transferase 2/3 subunit F: NAEGRDRAFT_63875.
  2-Polyprenyl-6-methoxy-1,4-benzoquinone <=> 2-Polyprenyl-3-methyl-6-methoxy-1,4-benzoquinone. 2-Polyprenyl-6-methoxy-1,4-benzoquinone + S-Adenosyl-L-methionine <=> 2-Polyprenyl-3-methyl-6-methoxy-1,4-benzoquinone + S-Adenosyl-L-homocysteine (R08774). Catalysed by 2-methoxy-6-polyprenyl-1,4-benzoquinol methylase: NAEGRDRAFT_36765.
  2-Polyprenyl-3-methyl-6-methoxy-1,4-benzoquinone <=> 2-Polyprenyl-3-methyl-5-hydroxy-6-methoxy-1,4-benzoquinone. 2-Polyprenyl-3-methyl-6-methoxy-1,4-benzoquinone + Reduced acceptor + Oxygen <=> 2-Polyprenyl-3-methyl-5-hydroxy-6-methoxy-1,4-benzoquinone + Acceptor + H2O (R08775, EC 1.14.13.-). Catalysed by 3-demethoxyubiquinol 3-hydroxylase: NAEGRDRAFT_61151.
  L-Homocysteine <=> L-Methionine. S-Methyl-L-methionine + L-Homocysteine <=> 2 L-Methionine (R11063, EC 2.1.1.10). Catalysed by homocysteine S-methyltransferase: NAEGRDRAFT_60084, NAEGRDRAFT_80673.
  UDP-glucose <=> D-Glucose 1-phosphate. UDP-glucose + H2O <=> UMP + D-Glucose 1-phosphate (R00287, EC 3.6.1.9). Catalysed by ectonucleotide pyrophosphatase/phosphodiesterase family member 1/3: NAEGRDRAFT_63323.
  Sucrose <=> D-Glucose + D-Fructose. Sucrose + H2O <=> D-Fructose + D-Glucose (R00801, EC 3.2.1.20). Catalysed by lysosomal alpha-glucosidase: NAEGRDRAFT_39431, NAEGRDRAFT_70309.
  UDP-glucose <=> alpha,alpha'-Trehalose 6-phosphate. UDP-glucose + alpha-D-Glucose 6-phosphate <=> UDP + alpha,alpha'-Trehalose 6-phosphate (R02737, EC 2.4.1.15). Catalysed by trehalose 6-phosphate synthase: NAEGRDRAFT_30236.

This pathway is Metabolic pathways - Naegleria gruberi.
KEGG pathway ngr01100
